Glycolysis/gluconeogenesis in Capnocytophaga granulosa ATCC 51502
Subsystem of AGORA 1.03 Capnocytophaga granulosa ATCC 51502, a genome-scale metabolic model of Capnocytophaga granulosa ATCC 51502. It holds 22 reactions and 23 genes.

1. Enolase, EC 4.2.1.11
   D-Glycerate 2-phosphate <-> H2O + Phosphoenolpyruvate  (cytosol)
   Genes: 641143.3.peg.1599 or 641143.3.peg.2240

2. Pyruvate Kinase, EC 2.7.1.40
   ADP + H+ + Phosphoenolpyruvate -> ATP + pyruvate  (cytosol)
   Genes: g.32240.CDS.153

3. L-Lactate Dehydrogenase, EC 1.1.1.27
   (S)-lactate + NAD+ <-> H+ + NADH + pyruvate  (cytosol)
   Genes: g.32240.CDS.874 or g.32240.CDS.874

4. pyruvate dehydrogenase (lipoamide), EC 1.2.4.1
   H+ + lipoamide + pyruvate -> S-Acetyldihydrolipoamide + CO2  (cytosol)

5. pyruvate dehydrogenase (dihydrolipoamide) reversible, EC 2.3.1.12, 2.3.1.168
   S-Acetyldihydrolipoamide + CoA <-> Acetyl-CoA + dihydrolipoamide  (cytosol)
   Genes: g.32240.CDS.41

6. pyruvate dehydrogenase (dihydrolipoamide dehydrogenase)
   dihydrolipoamide + NAD+ -> H+ + lipoamide + NADH  (cytosol)
   Genes: g.32240.CDS.271 or g.32240.CDS.271 or g.32240.CDS.1740

7. Hexokinase (D-Glucose:ATP), EC 2.7.1.1, 2.7.1.2
   ATP + D-glucose -> ADP + D-Glucose 6-phosphate + H+  (cytosol)

8. alpha-D-Glucose 6-phosphate ketol-isomerase, EC 5.1.3.15, 5.3.1.9
   D-Glucose 6-phosphate <-> beta-D-glucose 6-phosphate  (cytosol)
   Genes: g.32240.CDS.1278

9. beta-D-Glucose 6-phosphate ketol-isomerase, EC 5.3.1.9
   beta-D-glucose 6-phosphate <-> D-Fructose 6-phosphate  (cytosol)
   Genes: g.32240.CDS.1278

10. Phosphofructokinase, EC 2.7.1.11
   ATP + D-Fructose 6-phosphate -> ADP + D-Fructose 1,6-bisphosphate + H+  (cytosol)
   Genes: 641143.3.peg.552

11. Fructose-Bisphosphate Aldolase, EC 4.1.2.13
   D-Fructose 1,6-bisphosphate <-> Dihydroxyacetone phosphate + Glyceraldehyde 3-phosphate  (cytosol)
   Genes: 641143.3.peg.175 or 641143.3.peg.935

12. Triose-Phosphate Isomerase, EC 5.3.1.1
   Dihydroxyacetone phosphate <-> Glyceraldehyde 3-phosphate  (cytosol)
   Genes: 641143.3.peg.1416

13. Glyceraldehyde-3-Phosphate Dehydrogenase, EC 1.2.1.12, 1.2.1.59
   Glyceraldehyde 3-phosphate + NAD+ + phosphate <-> 3-Phospho-D-glyceroyl phosphate + H+ + NADH  (cytosol)
   Genes: 641143.3.peg.139 or 641143.3.peg.391

14. Diphosphoglyceromutase, EC 5.4.2.4
   3-Phospho-D-glyceroyl phosphate <-> 2,3-bisphosphonato-D-glycerate(5-) + H+  (cytosol)
   Genes: g.32240.CDS.10

15. D-Glyceraldehyde-3-phosphate:NADP+ oxidoreductase(phosphorylating)
   Glyceraldehyde 3-phosphate + NADP+ + phosphate <-> 3-Phospho-D-glyceroyl phosphate + H+ + NADPH  (cytosol)
   Genes: 641143.3.peg.139

16. Phosphoglycerate Kinase, EC 2.7.2.3
   3-Phospho-D-glycerate + ATP <-> 3-Phospho-D-glyceroyl phosphate + ADP  (cytosol)
   Genes: 641143.3.peg.670

17. Fructose-Bisphosphatase, EC 3.1.3.11
   D-Fructose 1,6-bisphosphate + H2O -> D-Fructose 6-phosphate + phosphate  (cytosol)
   Genes: 641143.3.peg.331

18. Glucose-6-Phosphate Isomerase, EC 5.3.1.9
   D-Glucose 6-phosphate <-> D-Fructose 6-phosphate  (cytosol)
   Genes: 641143.3.peg.1947

19. Phosphoglucomutase, EC 5.4.2.2, 5.4.2.5, 5.4.2.8
   D-Glucose 1-phosphate <-> D-Glucose 6-phosphate  (cytosol)
   Genes: g.32240.CDS.685

20. Phosphoenolpyruvate Carboxykinase (GTP)
   GTP + Oxaloacetate -> CO2 + GDP + Phosphoenolpyruvate  (cytosol)
   Genes: g.32240.CDS.1814

21. Phosphofructokinase, EC 2.7.1.11, 2.7.1.144, 2.7.1.56
   ATP + D-Tagatose 6-phosphate -> ADP + H+ + D-Tagatose 1,6-biphosphate  (cytosol)
   Genes: g.32240.CDS.974 or g.32240.CDS.245

22. Phosphoglycerate Mutase, EC 5.4.2.1, 5.4.2.11, 5.4.2.12
   D-Glycerate 2-phosphate <-> 3-Phospho-D-glycerate  (cytosol)
   Genes: 641143.3.peg.1105

Genes: g.32240.CDS.10, 641143.3.peg.1599, 641143.3.peg.2240, 641143.3.peg.175, 641143.3.peg.935, 641143.3.peg.331, g.32240.CDS.1278, 641143.3.peg.139, 641143.3.peg.391, g.32240.CDS.874, g.32240.CDS.41, g.32240.CDS.271, g.32240.CDS.1740, g.32240.CDS.1814, 641143.3.peg.552, g.32240.CDS.974, g.32240.CDS.245, 641143.3.peg.1947, 641143.3.peg.670, 641143.3.peg.1105, g.32240.CDS.685, g.32240.CDS.153, 641143.3.peg.1416